Inorganic Ion Transport and Metabolism in Eubacterium eligens ATCC 27750
Subsystem of EMBL GEMs Eubacterium eligens ATCC 27750, a genome-scale metabolic model of Eubacterium eligens ATCC 27750. It holds 16 reactions and 10 genes.
The model file names no subsystems; reactions are grouped by the subsystem or pathway that their identifiers have in BiGG, VMH, KEGG or MetaCyc, so a group may be only a fragment of its pathway.

1. Calcium / sodium antiporter (1:1) (CAt6pp)
   Calcium [cytosol] + Sodium [periplasm] <=> Sodium [cytosol] + Calcium [periplasm]
   Genes: EUBELI_RS12400

2. Cadmium (+2) transport in via permease (no H+) (CD2tpp)
   Cadmium [periplasm] => Cadmium [cytosol]

3. Chloride transport out via proton antiport (2:1) (periplasm) (CLt3_2pp)
   H+ [cytosol] + 2 Chloride [periplasm] => 2 Chloride [cytosol] + H+ [periplasm]
   Genes: WP_012739618.1

4. Cobalt (Co+2) transport out via proton antiport (periplasm) (COBALT2t3pp)
   Co2+ [cytosol] + H+ [periplasm] => H+ [cytosol] + Co2+ [periplasm]

5. Copper transport in via permease (no H+) (CU2tpp)
   Cu2+ [periplasm] => Cu2+ [cytosol]

6. Enterochelin Esterase (ENTERES), EC 3.1.1
   Enterochelin + 3 H2O => 3 2,3-dihydroxybenzoylserine + 3 H+  (cytosol)

7. Potassium transport in via proton symport (periplasm) (Kt2pp)
   H+ [periplasm] + Potassium [periplasm] => H+ [cytosol] + Potassium [cytosol]
   Genes: trkA

8. Manganese transport in via permease (no H+) (MN2tpp)
   Mn2+ [periplasm] => Mn2+ [cytosol]

9. Molybdate transport via ABC system (periplasm) (MOBDabcpp), EC 3.6.3.29
   ATP [cytosol] + H2O [cytosol] + Molybdate [periplasm] => ADP [cytosol] + H+ [cytosol] + Molybdate [cytosol] + Phosphate [cytosol]
   Genes: EUBELI_RS09055 and cysW and EUBELI_RS09100 and cysT

10. Nitrious oxide transport (diffusion) (N2Otpp)
   Nitrous oxide [periplasm] <=> Nitrous oxide [cytosol]
   Genes: none (spontaneous)

11. Sodium transport out via proton antiport (cytoplasm to periplasm) (NAt3pp)
   Sodium [cytosol] + H+ [periplasm] => H+ [cytosol] + Sodium [periplasm]
   Genes: EUBELI_RS09095

12. Ammonia reversible transport (periplasm) (NH4tpp)
   Ammonium [periplasm] <=> Ammonium [cytosol]
   Genes: none (spontaneous)

13. Sulfate transport in via proton symport (periplasm to cytoplasm) (SO4t2pp)
   H+ [periplasm] + Sulfate [periplasm] => H+ [cytosol] + Sulfate [cytosol]
   Genes: WP_012738443.1

14. Sulfate transport via ABC system (periplasm) (SULabcpp), EC 3.6.3.25
   ATP [cytosol] + H2O [cytosol] + Sulfate [periplasm] => ADP [cytosol] + H+ [cytosol] + Phosphate [cytosol] + Sulfate [cytosol]
   Genes: EUBELI_RS09055 and cysW and EUBELI_RS09100 and cysT

15. Thiosulfate transport via ABC system (periplasm) (TSULabcpp), EC 3.6.3.25
   ATP [cytosol] + H2O [cytosol] + Thiosulfate [periplasm] => ADP [cytosol] + H+ [cytosol] + Phosphate [cytosol] + Thiosulfate [cytosol]
   Genes: EUBELI_RS09055 and cysW and EUBELI_RS09100 and cysT

16. Zinc (Zn+2) ABC transporter, efflux (periplasm) (ZN2abcpp), EC 3.6.3.5
   ATP [cytosol] + H2O [cytosol] + Zinc [cytosol] => ADP [cytosol] + H+ [cytosol] + Phosphate [cytosol] + Zinc [periplasm]
   Genes: EUBELI_RS06940

Genes: EUBELI_RS12400, WP_012739618.1, trkA, EUBELI_RS09055, cysW, EUBELI_RS09100, cysT, EUBELI_RS09095, WP_012738443.1, EUBELI_RS06940